Generated by homology with MetaCyc database (JunGeng/Microbiota-D3): streptomycin biosynthesis
Organism: an organism or community that the file does not name
3 reactions and 4 genes.

1. alpha-D-glucose-1-phosphate cytidylyltransferase (2.7.7.33-RXN), EC 2.7.7.33
   CTP + alpha-D-glucopyranose 1-phosphate + H+ ⇌ CDP-alpha-D-glucose + diphosphate  (system)
   Genes: WP_024725914.1

2. phosphoglucomutase;alpha-phosphoglucomutase (PHOSPHOGLUCMUT-RXN), EC 5.4.2.2
   alpha-D-glucopyranose 1-phosphate ⇌ D-glucose-6-phosphate  (system)
   Genes: WP_002576469.1 or WP_002576505.1

3. myo-inositol 2-dehydrogenase (MYO-INOSITOL-2-DEHYDROGENASE-RXN), EC 1.1.1.18
   myo-inositol + NAD+ ⇌ scyllo-inosose + NADH + H+  (system)
   Genes: WP_002577171.1
   Evidence: PMID 20133360

Genes: WP_024725914.1, WP_002576469.1, WP_002576505.1, WP_002577171.1